Mada85 (Talon-Jost/SynCom): cobalamin salvage (eukaryotic)
Organism: an organism or community that the file does not name
4 reactions and 1 gene.

1. ATP:cob(I)yrinic acid-a,c-diamide Cobeta-adenosyltransferase (rxn03535_c0), EC 2.5.1.17
   ATP + Cob(I)yrinate diamide <=> Triphosphate + Adenosyl cobyrinate diamide  (cytosol)
   Genes: gnl_DSMZ_unitig_0_quiver_consensus_857315_856725

2. ATP:cobinamide Cobeta-adenosyltransferase (rxn05029_c0), EC 2.5.1.17
   ATP + Cobinamide <=> Triphosphate + Adenosyl cobinamide  (cytosol)
   Genes: gnl_DSMZ_unitig_0_quiver_consensus_857315_856725

3. ATP:cob(I)alamin Co-beta-adenosyltransferase (rxn08194_c0), EC 2.5.1.17
   ATP + Cbl <=> Triphosphate + Calomide  (cytosol)
   Genes: gnl_DSMZ_unitig_0_quiver_consensus_857315_856725

4. cob(I)alamin adenosyltransferase (rxn10091_c0), EC 2.5.1.17
   H2O + ATP + Cbl => PPi + Phosphate + H+ + Calomide  (cytosol)
   Genes: gnl_DSMZ_unitig_0_quiver_consensus_857315_856725